Pathway: Pantothenate and CoA biosynthesis - Sinorhizobium sp. RAC02
KEGG pathway six00770
Organism: Sinorhizobium sp. RAC02 (Prokaryotes > Bacteria > Alphaproteobacteria > Sinorhizobium)
Genes are placed on KEGG's reference pathway by orthology. The organism may not use every step.
Class: Metabolism > Metabolism of cofactors and vitamins

## Coenzyme A biosynthesis, pantothenate => CoA (module M00120, complete in this genome)
1) Pantothenate => D-4'-Phosphopantothenate. ATP + Pantothenate <=> ADP + D-4'-Phosphopantothenate (R03018, EC 2.7.1.33). Catalysed by type I pantothenate kinase: coaA (BSY16_3123).
2) D-4'-Phosphopantothenate => (R)-4'-Phosphopantothenoyl-L-cysteine. CTP + D-4'-Phosphopantothenate + L-Cysteine <=> CMP + Diphosphate + (R)-4'-Phosphopantothenoyl-L-cysteine (R04231, EC 6.3.2.5). Catalysed by phosphopantothenoylcysteine decarboxylase / phosphopantothenate---cysteine ligase: coaBC (BSY16_2816).
3) (R)-4'-Phosphopantothenoyl-L-cysteine => Pantetheine 4'-phosphate. (R)-4'-Phosphopantothenoyl-L-cysteine <=> Pantetheine 4'-phosphate + CO2 (R03269, EC 4.1.1.36). Catalysed by phosphopantothenoylcysteine decarboxylase / phosphopantothenate---cysteine ligase: coaBC.
4) Pantetheine 4'-phosphate <=> Dephospho-CoA. ATP + Pantetheine 4'-phosphate <=> Diphosphate + Dephospho-CoA (R03035, EC 2.7.7.3). Catalysed by pantetheine-phosphate adenylyltransferase: coaD (BSY16_1160).
5) Dephospho-CoA => CoA. ATP + Dephospho-CoA <=> ADP + CoA (R00130, EC 2.7.1.24). Catalysed by dephospho-CoA kinase: coaE (BSY16_3168).

## Pyrimidine degradation, uracil => beta-alanine, thymine => 3-aminoisobutanoate (module M00046, complete in this genome)
1) Uracil <=> 5,6-Dihydrouracil. 5,6-Dihydrouracil + NAD+ <=> Uracil + NADH + H+ (R00977, EC 1.3.1.1). Catalysed by dihydropyrimidine dehydrogenase (NAD+) subunit PreT: BSY16_146; dihydropyrimidine dehydrogenase (NAD+) subunit PreA: BSY16_145.
2) 5,6-Dihydrouracil => 3-Ureidopropionate. 5,6-Dihydrouracil + H2O <=> 3-Ureidopropionate (R02269, EC 3.5.2.2). Catalysed by dihydropyrimidinase: hydA (BSY16_4571), hydA (BSY16_137).
3) 3-Ureidopropionate => beta-Alanine. 3-Ureidopropionate + H2O <=> beta-Alanine + CO2 + Ammonia (R00905, EC 3.5.1.6). Catalysed by beta-ureidopropionase: BSY16_6278; beta-ureidopropionase / N-carbamoyl-L-amino-acid hydrolase: BSY16_5243, BSY16_138, BSY16_556.
4) New starting compound: Thymine => (R)-5,6-Dihydrothymine. (R)-5,6-Dihydrothymine + NAD+ <=> Thymine + NADH + H+ (R11026, EC 1.3.1.1). Catalysed by dihydropyrimidine dehydrogenase (NAD+) subunit PreT: BSY16_146; dihydropyrimidine dehydrogenase (NAD+) subunit PreA: BSY16_145.
5) (R)-5,6-Dihydrothymine => (R)-3-Ureidoisobutyrate. (R)-5,6-Dihydrothymine + H2O <=> (R)-3-Ureidoisobutyrate (R03055, EC 3.5.2.2). Catalysed by dihydropyrimidinase: hydA.
6) (R)-3-Ureidoisobutyrate => (R)-3-Amino-2-methylpropanoate. (R)-3-Ureidoisobutyrate + H2O <=> (R)-3-Amino-2-methylpropanoate + CO2 + Ammonia (R04666, EC 3.5.1.6). Catalysed by beta-ureidopropionase: BSY16_6278; beta-ureidopropionase / N-carbamoyl-L-amino-acid hydrolase: BSY16_5243, BSY16_138, BSY16_556.

## Pantothenate biosynthesis, valine/L-aspartate => pantothenate (module M00119, partly present)
1) L-Valine <=> 3-Methyl-2-oxobutanoic acid. L-Valine + 2-Oxoglutarate <=> 3-Methyl-2-oxobutanoic acid + L-Glutamate (R01214, EC 2.6.1.42). Catalysed by branched-chain amino acid aminotransferase: ilvE (BSY16_379), BSY16_1934.
2) 3-Methyl-2-oxobutanoic acid => 2-Dehydropantoate. 5,10-Methylenetetrahydrofolate + 3-Methyl-2-oxobutanoic acid + H2O <=> Tetrahydrofolate + 2-Dehydropantoate (R01226, EC 2.1.2.11). Catalysed by 3-methyl-2-oxobutanoate hydroxymethyltransferase: BSY16_4251, BSY16_220, panB (BSY16_639).
3) 2-Dehydropantoate <=> (R)-Pantoate. Reaction R02472. No gene is listed for this step.
4) New starting compound: L-Aspartate => beta-Alanine. Reaction R00489. No gene is listed for this step.
5) (R)-Pantoate + beta-Alanine => Pantothenate. ATP + (R)-Pantoate + beta-Alanine <=> AMP + Diphosphate + Pantothenate (R02473, EC 6.3.2.1). Catalysed by pantoate--beta-alanine ligase: panC (BSY16_638).

## Further reactions
- 3-Aminopropanal => beta-Alanine. 3-Aminopropanal + NAD+ + H2O <=> beta-Alanine + NADH + H+ (R00904, EC 1.2.1.3). Catalysed by aldehyde dehydrogenase (NAD+): BSY16_6181, BSY16_3599, BSY16_73, BSY16_5433.
- Pantetheine 4'-phosphate <=> Dephospho-CoA. Dephospho-CoA + H2O <=> Pantetheine 4'-phosphate + AMP (R03036, EC 3.6.1.9). Catalysed by nucleoside triphosphate diphosphatase: BSY16_1078.
- CoA + Apo-[acyl-carrier protein] => Acyl-carrier protein + Adenosine 3',5'-bisphosphate. CoA + Apo-[acyl-carrier protein] <=> Adenosine 3',5'-bisphosphate + Acyl-carrier protein (R01625, EC 2.7.8.7). Catalysed by holo-[acyl-carrier protein] synthase: acpS (BSY16_1785).
- Pyruvate => (S)-2-Acetolactate. (S)-2-Acetolactate + CO2 <=> 2 Pyruvate (R00226, EC 2.2.1.6). Catalysed by acetolactate synthase I/II/III large subunit: BSY16_5390, BSY16_4940, BSY16_2882, BSY16_587, ilvB (BSY16_710), BSY16_2655, BSY16_5514; acetolactate synthase I/III small subunit: ilvN (BSY16_711).
- (S)-2-Acetolactate => (R)-2,3-Dihydroxy-3-methylbutanoate. (R)-2,3-Dihydroxy-3-methylbutanoate + NADP+ <=> (S)-2-Acetolactate + NADPH + H+ (R04439, EC 1.1.1.86). Catalysed by ketol-acid reductoisomerase: ilvC (BSY16_731).
- (R)-2,3-Dihydroxy-3-methylbutanoate => 3-Methyl-2-oxobutanoic acid. (R)-2,3-Dihydroxy-3-methylbutanoate <=> 3-Methyl-2-oxobutanoic acid + H2O (R04441, EC 4.2.1.9). Catalysed by dihydroxy-acid dehydratase: ilvD (BSY16_3845).
- Pantetheine => Pantetheine 4'-phosphate. ATP + Pantetheine <=> ADP + Pantetheine 4'-phosphate (R02971, EC 2.7.1.33). Catalysed by type I pantothenate kinase: coaA.
- N-((R)-Pantothenoyl)-L-cysteine => (R)-4'-Phosphopantothenoyl-L-cysteine. ATP + N-((R)-Pantothenoyl)-L-cysteine <=> ADP + (R)-4'-Phosphopantothenoyl-L-cysteine (R04391, EC 2.7.1.33). Catalysed by type I pantothenate kinase: coaA.

## Modules complete in this genome
- Valine/isoleucine biosynthesis, pyruvate => valine / 2-oxobutanoate => isoleucine (M00019)
- Pyrimidine degradation, uracil => beta-alanine, thymine => 3-aminoisobutanoate (M00046)
- Coenzyme A biosynthesis, pantothenate => CoA (M00120)
